Purine metabolism in Mycoplasmoides pneumoniae M129
Subsystem of Mycoplasma_pneumoniae_M129_SEED_model (dengxiao01/model_contorl), a genome-scale metabolic model of Mycoplasmoides pneumoniae M129. It holds 8 reactions and 6 genes.
The model file names no subsystems; reactions are grouped by the subsystem or pathway that their identifiers have in BiGG, VMH, KEGG or MetaCyc, so a group may be only a fragment of its pathway.

- (S)-2-oxo-4-hydroxy-4-carboxy-5-ureidoimidazoline + H(+) => (R)-allantoin + CO2 in the cytoplasm. mnxr110387c3, spontaneous (no gene). KEGG R06605; MetaNetX MNXR110387.
- 5-phospho-alpha-D-ribose 1-diphosphate + guanine => GMP + diphosphate in the cytoplasm. mnxr145113c3 (EC 2.4.2.22, 2.4.2.7, 2.4.2.8), encoded by peg.673. Rhea 25424, 25425; KEGG R01229; MetaNetX MNXR145113.
- ADP + Thioredoxin => trdox + dADP + H2O in the cytoplasm. mnxr146317c3 (EC 1.17.4.1), encoded by peg.322 and peg.323 and peg.324. MetaNetX MNXR146317.
- ATP + dAMP <=> ADP + dADP in the cytoplasm. mnxr96117c3 (EC 2.7.4.11, 2.7.4.13, 2.7.4.3, 2.7.4.4), encoded by peg.185. Rhea 23100, 23101; KEGG R01547; MetaNetX MNXR96117.
- GDP + Thioredoxin => dGDP + trdox + H2O in the cytoplasm. mnxr146323c3 (EC 1.17.4.1), encoded by peg.322 and peg.323 and peg.324. MetaNetX MNXR146323.
- dGTP + ADP <=> ATP + dGDP in the cytoplasm. mnxr96118c3 (EC 2.7.4.6), no gene assigned. Rhea 27690, 27691; KEGG R01857; MetaNetX MNXR96118.
- H(+) + ADP + dGMP <=> ATP + 2'-deoxyguanosine in the cytoplasm. mnxr153330c3 (EC 2.7.1.113, 2.7.1.145, 2.7.1.20, 2.7.1.74), encoded by peg.386. Rhea 19201, 19202; KEGG R01967; MetaNetX MNXR153330.
- H(+) + ADP + dAMP <=> ATP + 2'-deoxyadenosine in the cytoplasm. mnxr97079c3 (EC 2.7.1.113, 2.7.1.145, 2.7.1.20, 2.7.1.74, 2.7.1.76), encoded by peg.386. Rhea 23452, 23453; KEGG R02089; MetaNetX MNXR97079.

Genes: peg.673, peg.322, peg.323, peg.324, peg.386, peg.185